Path2Models BMID000000140748: Fluorobenzoate degradation
Organism: Burkholderia pseudomallei MSHR346
2 reactions and 1 gene.
The model assigns no subsystems; reactions are grouped by the KEGG pathway of their KEGG reaction, so a group may be only a fragment of its pathway. Arrows are two-way because the pipeline did not curate directions.

1. 4-fluoromuconolactone lactonohydrolase, EC 3.1.1.45
   H2O + 4-Fluoromuconolactone <=> 2 H(+) + maleylacetate + fluoride  (intracellular)
   Genes: GBP346_A4020
   KEGG R08121

2. 5-fluoromuconolactone lactonohydrolase, EC 3.1.1.45
   H2O + 5-Fluoromuconolactone <=> 2 H(+) + maleylacetate + fluoride  (intracellular)
   Genes: GBP346_A4020
   KEGG R08120